Phenylalanine, tyrosine and tryptophan biosynthesis - Burkholderia thailandensis E444
KEGG pathway btj00400
Organism: Burkholderia thailandensis E444 (Prokaryotes > Bacteria > Betaproteobacteria > Burkholderia)
Projected from a reference pathway through KEGG orthologs, so not all of it need apply to this organism.
Class: Metabolism > Amino acid metabolism

Shikimate pathway, phosphoenolpyruvate + erythrose-4P => chorismate (module M00022, complete in this genome):
(1) Phosphoenolpyruvate + D-Erythrose 4-phosphate => 2-Dehydro-3-deoxy-D-arabino-heptonate 7-phosphate. Phosphoenolpyruvate + D-Erythrose 4-phosphate + H2O <=> 2-Dehydro-3-deoxy-D-arabino-heptonate 7-phosphate + Orthophosphate (R01826, EC 2.5.1.54). Catalysed by 3-deoxy-7-phosphoheptulonate synthase: BTJ_3057, BTJ_5393.
(2) 2-Dehydro-3-deoxy-D-arabino-heptonate 7-phosphate => 3-Dehydroquinate. 2-Dehydro-3-deoxy-D-arabino-heptonate 7-phosphate <=> 3-Dehydroquinate + Orthophosphate (R03083, EC 4.2.3.4). Catalysed by 3-dehydroquinate synthase: aroB (BTJ_2740).
(3) 3-Dehydroquinate <=> 3-Dehydroshikimate. 3-Dehydroquinate <=> 3-Dehydroshikimate + H2O (R03084, EC 4.2.1.10). Catalysed by 3-dehydroquinate dehydratase II: aroQ (BTJ_2930), aroQ (BTJ_3990).
(4) 3-Dehydroshikimate <=> Shikimate. Shikimate + NADP+ <=> 3-Dehydroshikimate + NADPH + H+ (R02413, EC 1.1.1.25). Catalysed by shikimate dehydrogenase: aroE (BTJ_2936).
(5) Shikimate => Shikimate 3-phosphate. ATP + Shikimate <=> ADP + Shikimate 3-phosphate (R02412, EC 2.7.1.71). Catalysed by shikimate kinase: BTJ_2739.
(6) Shikimate 3-phosphate <=> 5-O-(1-Carboxyvinyl)-3-phosphoshikimate. Phosphoenolpyruvate + Shikimate 3-phosphate <=> Orthophosphate + 5-O-(1-Carboxyvinyl)-3-phosphoshikimate (R03460, EC 2.5.1.19). Catalysed by 3-phosphoshikimate 1-carboxyvinyltransferase: aroA (BTJ_32).
(7) 5-O-(1-Carboxyvinyl)-3-phosphoshikimate => Chorismate. 5-O-(1-Carboxyvinyl)-3-phosphoshikimate <=> Chorismate + Orthophosphate (R01714, EC 4.2.3.5). Catalysed by chorismate synthase: aroC (BTJ_1042).

Tryptophan biosynthesis, chorismate => tryptophan (module M00023, complete in this genome):
(1) Chorismate => Anthranilate. Chorismate + Ammonia <=> Anthranilate + Pyruvate + H2O (R00985, EC 4.1.3.27). Catalysed by anthranilate synthase component I: trpE (BTJ_2852); anthranilate synthase component II: BTJ_2851. Alternatively: Chorismate + L-Glutamine <=> Anthranilate + Pyruvate + L-Glutamate (R00986, EC 4.1.3.27). Catalysed by anthranilate synthase component I: trpE; anthranilate synthase component II: BTJ_2851.
(2) Anthranilate <=> N-(5-Phospho-D-ribosyl)anthranilate. N-(5-Phospho-D-ribosyl)anthranilate + Diphosphate <=> Anthranilate + 5-Phospho-alpha-D-ribose 1-diphosphate (R01073, EC 2.4.2.18). Catalysed by anthranilate phosphoribosyltransferase: trpD (BTJ_2850).
(3) N-(5-Phospho-D-ribosyl)anthranilate <=> 1-(2-Carboxyphenylamino)-1-deoxy-D-ribulose 5-phosphate (R03509, EC 5.3.1.24). Catalysed by phosphoribosylanthranilate isomerase: BTJ_5002.
(4) 1-(2-Carboxyphenylamino)-1-deoxy-D-ribulose 5-phosphate <=> Indoleglycerol phosphate. 1-(2-Carboxyphenylamino)-1-deoxy-D-ribulose 5-phosphate <=> Indoleglycerol phosphate + CO2 + H2O (R03508, EC 4.1.1.48). Catalysed by indole-3-glycerol phosphate synthase: BTJ_2849.
(5) Indoleglycerol phosphate <=> L-Tryptophan. L-Serine + Indoleglycerol phosphate <=> L-Tryptophan + D-Glyceraldehyde 3-phosphate + H2O (R02722, EC 4.2.1.20). Catalysed by tryptophan synthase alpha chain: trpA (BTJ_5005); tryptophan synthase beta chain: trpB (BTJ_5003).

Phenylalanine biosynthesis, chorismate => phenylpyruvate => phenylalanine (module M00024, complete in this genome):
(1) Chorismate <=> Prephenate (R01715, EC 5.4.99.5). Catalysed by chorismate mutase: BTJ_3362; chorismate mutase / prephenate dehydratase: pheA (BTJ_31).
(2) Prephenate => Phenylpyruvate. Prephenate <=> Phenylpyruvate + H2O + CO2 (R01373, EC 4.2.1.51, 4.2.1.91). Catalysed by cyclohexadienyl dehydratase: pheC (BTJ_2465); chorismate mutase / prephenate dehydratase: pheA.
(3) Phenylpyruvate <=> L-Phenylalanine. L-Phenylalanine + 2-Oxoglutarate <=> Phenylpyruvate + L-Glutamate (R00694, EC 2.6.1.57, 2.6.1.9). Catalysed by histidinol-phosphate aminotransferase: hisC (BTJ_1994), hisC (BTJ_2770); aromatic-amino-acid transaminase: tyrB (BTJ_3505), BTJ_3967, tyrB (BTJ_4223).

Further reactions:
3-(4-Hydroxyphenyl)pyruvate <=> L-Tyrosine. L-Tyrosine + 2-Oxoglutarate <=> 3-(4-Hydroxyphenyl)pyruvate + L-Glutamate (R00734, EC 2.6.1.57, 2.6.1.9). Catalysed by histidinol-phosphate aminotransferase: hisC; aromatic-amino-acid transaminase: tyrB, BTJ_3967.
Prephenate => L-Arogenate. Oxaloacetate + L-Arogenate <=> L-Aspartate + Prephenate (R01731, EC 2.6.1.57). Catalysed by aromatic-amino-acid transaminase: tyrB, BTJ_3967.
L-Arogenate => L-Phenylalanine. L-Arogenate <=> L-Phenylalanine + H2O + CO2 (R00691, EC 4.2.1.51, 4.2.1.91). Catalysed by cyclohexadienyl dehydratase: pheC; chorismate mutase / prephenate dehydratase: pheA.
3-Dehydroshikimate => 3,4-Dihydroxybenzoate. 3-Dehydroshikimate <=> 3,4-Dihydroxybenzoate + H2O (R01627, EC 4.2.1.118). Catalysed by 3-dehydroshikimate dehydratase: BTJ_3991.
Shikimate <=> 3-Dehydroshikimate. Shikimate + NAD+ <=> 3-Dehydroshikimate + NADH + H+ (R06847, EC 1.1.1.24). Catalysed by quinate/shikimate dehydrogenase (NAD+): BTJ_3989.
Indoleglycerol phosphate <=> Indole. Indoleglycerol phosphate <=> Indole + D-Glyceraldehyde 3-phosphate (R02340, EC 4.2.1.20). Catalysed by tryptophan synthase alpha chain: trpA; tryptophan synthase beta chain: trpB.
Indole => L-Tryptophan. L-Serine + Indole <=> L-Tryptophan + H2O (R00674, EC 4.2.1.20). Catalysed by tryptophan synthase alpha chain: trpA; tryptophan synthase beta chain: trpB.
L-Phenylalanine => L-Tyrosine. Tetrahydrobiopterin + L-Phenylalanine + Oxygen <=> Dihydrobiopterin + L-Tyrosine + H2O (R01795, EC 1.14.16.1). Catalysed by phenylalanine-4-hydroxylase: phhA (BTJ_2434).
Quinate <=> 3-Dehydroquinate. Quinate + NAD+ <=> 3-Dehydroquinate + NADH + H+ (R01872, EC 1.1.1.24). Catalysed by quinate/shikimate dehydrogenase (NAD+): BTJ_3989.

Compounds on the reference map, across all species:
Phosphoenolpyruvate; L-Tryptophan; L-Phenylalanine; L-Tyrosine; Anthranilate; 5-Phospho-alpha-D-ribose 1-diphosphate; Phenylpyruvate; 3,4-Dihydroxybenzoate; Chorismate; Prephenate; D-Erythrose 4-phosphate; Quinate; D-Fructose 1,6-bisphosphate; L-Aspartate 4-semialdehyde; Indole; Shikimate; 3-Hydroxybenzoate; L-Arogenate; 3-Dehydroquinate; D-Fructose 1-phosphate; 3-(4-Hydroxyphenyl)pyruvate; 5-O-(1-Carboxyvinyl)-3-phosphoshikimate; 1-(2-Carboxyphenylamino)-1-deoxy-D-ribulose 5-phosphate; 3-Dehydroshikimate; Shikimate 3-phosphate; Indoleglycerol phosphate; N-(5-Phospho-D-ribosyl)anthranilate; 2-Dehydro-3-deoxy-D-arabino-heptonate 7-phosphate; 6-Deoxy-5-ketofructose 1-phosphate; 2-Amino-3,7-dideoxy-D-threo-hept-6-ulosonic acid; L-Homophenylalanine; 2-Oxo-4-phenylbutyric acid; 2-Benzylmalic acid; 3-Benzylmalic acid; (4R,5R)-4,5-Dihydroxycyclohexa-1(6),2-diene-1-carboxylate

Modules complete in this genome:
Shikimate pathway, phosphoenolpyruvate + erythrose-4P => chorismate (M00022)
Tryptophan biosynthesis, chorismate => tryptophan (M00023)
Phenylalanine biosynthesis, chorismate => phenylpyruvate => phenylalanine (M00024)

Related pathways:
Glycolysis / Gluconeogenesis; Pentose phosphate pathway; Ubiquinone and other terpenoid-quinone biosynthesis; Tyrosine metabolism; Phenylalanine metabolism; Benzoate degradation; Tryptophan metabolism; Carbon fixation by Calvin cycle; Folate biosynthesis; Biosynthesis of siderophore group nonribosomal peptides
